# Thiamine Pyrophosphate Biosynthesis (SMP0469186)

Organism: Bradyrhizobium elkanii USDA 76
Category: Metabolite Pathway / Metabolic
Propagated by homology from SMP0002042

## Summary
The biosynthesis of thiamin begins with a PRPP being degraded by reacting with a water molecule and an L-glutamine through a amidophosphoribosyl transferase resulting in the release of an L-glutamate, a diphosphate and a 5-phospho-beta-d-ribosylamine(PRA). The latter compound, PRA, is further degrade through a phosphoribosylamine glycine ligase by reacting with a glycine and an ATP. This reaction results in the release of a hydrogen ion, an ADP, a phosphate and a N1-(5-phospho-beta-d-ribosyl)glycinamide(GAR). GAR can be metabolized by two different phosphoribosylglycinamide formyltransferase. GAR reacts with a N10-formyl tetrahydrofolate, in this case 10-formyl-tetrahydrofolate mono-L-glutamate, through a phosphoribosylglycinamide formyltransferase 1 resulting in the release of a hydroge ion, a tetrahydrofolate and a N2-formyl-N1-(5-phospho-Beta-D-ribosyl)glycinamide(FGAR). On the other hand, GAR can react with a formate and an ATP molecule through a phosphoribosylglycinamide formyltransferase 2 resulting in a release of a ADP, a phosphate, a hydrogen ion and a FGAR. The FGAR compound gets degraded by interacting with a water molecule, an L-glutamine and an ATP molecule thorugh a phosphoribosylformylglycinamide synthase resulting in the release of a L-glutamate, a phosphate, an ADP molecule, a hydrogen ion and a 2-(formamido)-N1-(5-phopho-Beta-D-ribosyl)acetamidine (FGAM). This compound is further degraded by reacting with an ATP molecule through a phosphoribosylformylglycinamide cyclo-ligase resulting in the release of a phosphate, an ADP, a hydrogen ion and a 5-amino-1-(5-phospho-beta-d-ribosyl)imidazole (AIR). The AIR molecule is degraded by reacting with a S-adenosyl-L-methionine through a HMP-P synthase resulting in the release of 3 hydrogen ions, a carbon monoxide, a formate molecule, L-methionine, 5'-deoxyadenosine and 4- amino-2-methyl-5-phophomethylpyrimidine (HMP-P). This resulting compound is phosphorylated thorugh a ATP driven phosphohydroxymethylpyrimidine kinase resulting in the release of an ADP and 4-amino-2-methyl-5-diphosphomethylpyrimidine (HMP-PP). The resulting compound interacts with a thiazole tautomer and 2 hydrogen ion through a Thiamine phosphate synthase resulting in the release of a pyrophosphate, a carbon dioxide molecule and Thiamin phosphate. This compound is phosphorylated through an ATP driven thiamin monophosphate kinase resulting in a release of an ADP and a thiamin diphosphate.